iEcun (maureencarey/paradigm): Transport, Inner Membrane
Organism: an organism or community that the file does not name
44 reactions.
The model file names no subsystems; reactions are grouped by the subsystem or pathway that their identifiers have in BiGG, VMH, KEGG or MetaCyc, so a group may be only a fragment of its pathway.

1. Phosphatidylethanolamine transport via ABC system (n-C16:0, periplasm)
   ATP [cytoplasm] + H2O [cytoplasm] + Phosphatidylethanolamine (dihexadecanoyl, n-C16:0) [cytoplasm] → ADP [cytoplasm] + H+ [cytoplasm] + Phosphatidylethanolamine (dihexadecanoyl, n-C16:0) [extracellular] + Phosphate [cytoplasm]

2. Phosphatidylethanolamine transport via ABC system (n-C16:1, periplasm)
   ATP [cytoplasm] + H2O [cytoplasm] + Phosphatidylethanolamine (dihexadec-9enoyl, n-C16:1) [cytoplasm] → ADP [cytoplasm] + H+ [cytoplasm] + Phosphatidylethanolamine (dihexadec-9enoyl, n-C16:1) [extracellular] + Phosphate [cytoplasm]

3. Chromate transport via ABC system (periplasm)
   ATP [cytoplasm] + Chromate [extracellular] + H2O [cytoplasm] → ADP [cytoplasm] + Chromate [cytoplasm] + H+ [cytoplasm] + Phosphate [cytoplasm]

4. Phosphatidylglycerol transport via ABC system (n-C12:0, periplasm)
   ATP [cytoplasm] + H2O [cytoplasm] + Phosphatidylglycerol (didodecanoyl, n-C12:0) [cytoplasm] → ADP [cytoplasm] + H+ [cytoplasm] + Phosphatidylglycerol (didodecanoyl, n-C12:0) [extracellular] + Phosphate [cytoplasm]

5. Phosphatidylglycerol transport via ABC system (n-C14:0, periplasm)
   ATP [cytoplasm] + H2O [cytoplasm] + Phosphatidylglycerol (ditetradecanoyl, n-C14:0) [cytoplasm] → ADP [cytoplasm] + H+ [cytoplasm] + Phosphatidylglycerol (ditetradecanoyl, n-C14:0) [extracellular] + Phosphate [cytoplasm]

6. Phosphatidylglycerol transport via ABC system (n-C18:1, periplasm)
   ATP [cytoplasm] + H2O [cytoplasm] + Phosphatidylglycerol (dioctadec-11-enoyl, n-C18:1) [cytoplasm] → ADP [cytoplasm] + H+ [cytoplasm] + Phosphatidylglycerol (dioctadec-11-enoyl, n-C18:1) [extracellular] + Phosphate [cytoplasm]

7. Iron (III) transport via ABC system (GTP) (periplasm)
   Iron (Fe3+) [extracellular] + GTP [cytoplasm] + H2O [cytoplasm] → Iron (Fe3+) [cytoplasm] + GDP [cytoplasm] + H+ [cytoplasm] + Phosphate [cytoplasm]

8. Sulfoacetate transport via ABC system (periplasm)
   ATP [cytoplasm] + H2O [cytoplasm] + Sulfoacetate [extracellular] → ADP [cytoplasm] + H+ [cytoplasm] + Phosphate [cytoplasm] + Sulfoacetate [cytoplasm]

9. Phosphatidylglycerophosphate transport via ABC system (n-C16:1, periplasm)
   ATP [cytoplasm] + H2O [cytoplasm] + Phosphatidylglycerophosphate (dihexadec-9-enoyl, n-C16:1) [cytoplasm] → ADP [cytoplasm] + H+ [cytoplasm] + Phosphatidylglycerophosphate (dihexadec-9-enoyl, n-C16:1) [extracellular] + Phosphate [cytoplasm]

10. Phosphatidylglycerophosphate transport via ABC system (n-C18:0, periplasm)
   ATP [cytoplasm] + H2O [cytoplasm] + Phosphatidylglycerophosphate (dioctadecanoyl, n-C18:0) [cytoplasm] → ADP [cytoplasm] + H+ [cytoplasm] + Phosphatidylglycerophosphate (dioctadecanoyl, n-C18:0) [extracellular] + Phosphate [cytoplasm]

11. Butanesulfonate transport via ABC system (periplasm)
   ATP [cytoplasm] + Butanesulfonate [extracellular] + H2O [cytoplasm] → ADP [cytoplasm] + Butanesulfonate [cytoplasm] + H+ [cytoplasm] + Phosphate [cytoplasm]

12. KDO(2)-lipid IV A transport via ABC system (periplasm)
   ATP [cytoplasm] + H2O [cytoplasm] + KDO(2)-lipid IV(A) [cytoplasm] → ADP [cytoplasm] + H+ [cytoplasm] + KDO(2)-lipid IV(A) [extracellular] + Phosphate [cytoplasm]

13. Phosphatidylserine transport via ABC system (n-C14:0, periplasm)
   ATP [cytoplasm] + H2O [cytoplasm] + Phosphatidylserine (ditetradecanoyl, n-C14:0) [cytoplasm] → ADP [cytoplasm] + H+ [cytoplasm] + Phosphate [cytoplasm] + Phosphatidylserine (ditetradecanoyl, n-C14:0) [extracellular]

14. Phosphatidylserine transport via ABC system (n-C18:0, periplasm)
   ATP [cytoplasm] + H2O [cytoplasm] + Phosphatidylserine (dioctadecanoyl, n-C18:0) [cytoplasm] → ADP [cytoplasm] + H+ [cytoplasm] + Phosphate [cytoplasm] + Phosphatidylserine (dioctadecanoyl, n-C18:0) [extracellular]

15. Sulfite transport via ABC system (periplasm)
   ATP [cytoplasm] + H2O [cytoplasm] + Sulfite [extracellular] → ADP [cytoplasm] + H+ [cytoplasm] + Phosphate [cytoplasm] + Sulfite [cytoplasm]

16. Ethanesulfonate transport via ABC system (periplasm)
   ATP [cytoplasm] + Ethanesulfonate [extracellular] + H2O [cytoplasm] → ADP [cytoplasm] + Ethanesulfonate [cytoplasm] + H+ [cytoplasm] + Phosphate [cytoplasm]

17. Isethionate transport via ABC system (periplasm)
   ATP [cytoplasm] + H2O [cytoplasm] + Isethionic acid [extracellular] → ADP [cytoplasm] + H+ [cytoplasm] + Isethionic acid [cytoplasm] + Phosphate [cytoplasm]

18. Phosphatidylserine transport via ABC system (n-C12:0, periplasm)
   ATP [cytoplasm] + H2O [cytoplasm] + Phosphatidylserine (didodecanoyl, n-C12:0) [cytoplasm] → ADP [cytoplasm] + H+ [cytoplasm] + Phosphate [cytoplasm] + Phosphatidylserine (didodecanoyl, n-C12:0) [extracellular]

19. Phosphatidylserine transport via ABC system (n-C16:0, periplasm)
   ATP [cytoplasm] + H2O [cytoplasm] + Phosphatidylserine (dihexadecanoyl, n-C16:0) [cytoplasm] → ADP [cytoplasm] + H+ [cytoplasm] + Phosphate [cytoplasm] + Phosphatidylserine (dihexadecanoyl, n-C16:0) [extracellular]

20. Phosphatidylethanolamine transport via ABC system (n-C14:0, periplasm)
   ATP [cytoplasm] + H2O [cytoplasm] + Phosphatidylethanolamine (ditetradecanoyl, n-C14:0) [cytoplasm] → ADP [cytoplasm] + H+ [cytoplasm] + Phosphatidylethanolamine (ditetradecanoyl, n-C14:0) [extracellular] + Phosphate [cytoplasm]

21. Phosphatidylglycerol transport via ABC system (n-C16:0, periplasm)
   ATP [cytoplasm] + H2O [cytoplasm] + Phosphatidylglycerol (dihexadecanoyl, n-C16:0) [cytoplasm] → ADP [cytoplasm] + H+ [cytoplasm] + Phosphatidylglycerol (dihexadecanoyl, n-C16:0) [extracellular] + Phosphate [cytoplasm]

22. Phosphatidylglycerophosphate transport via ABC system (n-C12:0, periplasm)
   ATP [cytoplasm] + H2O [cytoplasm] + Phosphatidylglycerophosphate (didodecanoyl, n-C12:0) [cytoplasm] → ADP [cytoplasm] + H+ [cytoplasm] + Phosphatidylglycerophosphate (didodecanoyl, n-C12:0) [extracellular] + Phosphate [cytoplasm]

23. Phosphatidylglycerophosphate transport via ABC system (n-C14:1, periplasm)
   ATP [cytoplasm] + H2O [cytoplasm] + Phosphatidylglycerophosphate (ditetradec-7-enoyl, n-C14:1) [cytoplasm] → ADP [cytoplasm] + H+ [cytoplasm] + Phosphatidylglycerophosphate (ditetradec-7-enoyl, n-C14:1) [extracellular] + Phosphate [cytoplasm]

24. Phosphatidate transport via ABC system (n-C12:0, periplasm)
   ATP [cytoplasm] + H2O [cytoplasm] + 1,2-didodecanoyl-sn-glycerol 3-phosphate [cytoplasm] → ADP [cytoplasm] + H+ [cytoplasm] + 1,2-didodecanoyl-sn-glycerol 3-phosphate [extracellular] + Phosphate [cytoplasm]

25. Phosphatidate transport via ABC system (n-C18:0, periplasm)
   ATP [cytoplasm] + H2O [cytoplasm] + 1,2-dioctadecanoyl-sn-glycerol 3-phosphate [cytoplasm] → ADP [cytoplasm] + H+ [cytoplasm] + 1,2-dioctadecanoyl-sn-glycerol 3-phosphate [extracellular] + Phosphate [cytoplasm]

26. Phosphatidate transport via ABC system (n-C18:1, periplasm)
   ATP [cytoplasm] + H2O [cytoplasm] + 1,2-dioctadec-11-enoyl-sn-glycerol 3-phosphate [cytoplasm] → ADP [cytoplasm] + H+ [cytoplasm] + 1,2-dioctadec-11-enoyl-sn-glycerol 3-phosphate [extracellular] + Phosphate [cytoplasm]

27. Phosphatidylserine transport via ABC system (n-C18:1, periplasm)
   ATP [cytoplasm] + H2O [cytoplasm] + Phosphatidylserine (dioctadec-11-enoyl, n-C18:1) [cytoplasm] → ADP [cytoplasm] + H+ [cytoplasm] + Phosphate [cytoplasm] + Phosphatidylserine (dioctadec-11-enoyl, n-C18:1) [extracellular]

28. Phosphatidylethanolamine transport via ABC system (n-C12:0, periplasm)
   ATP [cytoplasm] + H2O [cytoplasm] + Phosphatidylethanolamine (didodecanoyl, n-C12:0) [cytoplasm] → ADP [cytoplasm] + H+ [cytoplasm] + Phosphatidylethanolamine (didodecanoyl, n-C12:0) [extracellular] + Phosphate [cytoplasm]

29. Phosphatidylethanolamine transport via ABC system (n-C18:0, periplasm)
   ATP [cytoplasm] + H2O [cytoplasm] + Phosphatidylethanolamine (dioctadecanoyl, n-C18:0) [cytoplasm] → ADP [cytoplasm] + H+ [cytoplasm] + Phosphatidylethanolamine (dioctadecanoyl, n-C18:0) [extracellular] + Phosphate [cytoplasm]

30. Phosphatidylethanolamine transport via ABC system (n-C18:1, periplasm)
   ATP [cytoplasm] + H2O [cytoplasm] + Phosphatidylethanolamine (dioctadec-11-enoyl, n-C18:1) [cytoplasm] → ADP [cytoplasm] + H+ [cytoplasm] + Phosphatidylethanolamine (dioctadec-11-enoyl, n-C18:1) [extracellular] + Phosphate [cytoplasm]

31. Phosphatidylglycerol transport via ABC system (n-C14:1, periplasm)
   ATP [cytoplasm] + H2O [cytoplasm] + Phosphatidylglycerol (ditetradec-7-enoyl, n-C14:1) [cytoplasm] → ADP [cytoplasm] + H+ [cytoplasm] + Phosphatidylglycerol (ditetradec-7-enoyl, n-C14:1) [extracellular] + Phosphate [cytoplasm]

32. Phosphatidylglycerol transport via ABC system (n-C18:0, periplasm)
   ATP [cytoplasm] + H2O [cytoplasm] + Phosphatidylglycerol (dioctadecanoyl, n-C18:0) [cytoplasm] → ADP [cytoplasm] + H+ [cytoplasm] + Phosphatidylglycerol (dioctadecanoyl, n-C18:0) [extracellular] + Phosphate [cytoplasm]

33. Phosphatidylglycerophosphate transport via ABC system (n-C14:0, periplasm)
   ATP [cytoplasm] + H2O [cytoplasm] + Phosphatidylglycerophosphate (ditetradecanoyl, n-C14:0) [cytoplasm] → ADP [cytoplasm] + H+ [cytoplasm] + Phosphatidylglycerophosphate (ditetradecanoyl, n-C14:0) [extracellular] + Phosphate [cytoplasm]

34. Phosphatidate transport via ABC system (n-C16:1, periplasm)
   ATP [cytoplasm] + H2O [cytoplasm] + 1,2-dihexadec-9-enoyl-sn-glycerol 3-phosphate [cytoplasm] → ADP [cytoplasm] + H+ [cytoplasm] + 1,2-dihexadec-9-enoyl-sn-glycerol 3-phosphate [extracellular] + Phosphate [cytoplasm]

35. D-allose transport via ABC system (periplasm)
   D-Allose [extracellular] + ATP [cytoplasm] + H2O [cytoplasm] → ADP [cytoplasm] + D-Allose [cytoplasm] + H+ [cytoplasm] + Phosphate [cytoplasm]

36. Phosphatidylethanolamine transport via ABC system (n-C14:1, periplasm)
   ATP [cytoplasm] + H2O [cytoplasm] + Phosphatidylethanolamine (ditetradec-7-enoyl, n-C14:1) [cytoplasm] → ADP [cytoplasm] + H+ [cytoplasm] + Phosphatidylethanolamine (ditetradec-7-enoyl, n-C14:1) [extracellular] + Phosphate [cytoplasm]

37. Phosphatidylglycerol transport via ABC system (n-C16:1, periplasm)
   ATP [cytoplasm] + H2O [cytoplasm] + Phosphatidylglycerol (dihexadec-9-enoyl, n-C16:1) [cytoplasm] → ADP [cytoplasm] + H+ [cytoplasm] + Phosphatidylglycerol (dihexadec-9-enoyl, n-C16:1) [extracellular] + Phosphate [cytoplasm]

38. Phosphatidylglycerophosphate transport via ABC system (n-C16:0, periplasm)
   ATP [cytoplasm] + H2O [cytoplasm] + Phosphatidylglycerophosphate (dihexadecanoyl, n-C16:0) [cytoplasm] → ADP [cytoplasm] + H+ [cytoplasm] + Phosphatidylglycerophosphate (dihexadecanoyl, n-C16:0) [extracellular] + Phosphate [cytoplasm]

39. Phosphatidylglycerophosphate transport via ABC system (n-C18:1, periplasm)
   ATP [cytoplasm] + H2O [cytoplasm] + Phosphatidylglycerophosphate (dioctadec-11-enoyl, n-C18:1) [cytoplasm] → ADP [cytoplasm] + H+ [cytoplasm] + Phosphatidylglycerophosphate (dioctadec-11-enoyl, n-C18:1) [extracellular] + Phosphate [cytoplasm]

40. Phosphatidate transport via ABC system (n-C14:1, periplasm)
   ATP [cytoplasm] + H2O [cytoplasm] + 1,2-ditetradec-7-enoyl-sn-glycerol 3-phosphate [cytoplasm] → ADP [cytoplasm] + H+ [cytoplasm] + 1,2-ditetradec-7-enoyl-sn-glycerol 3-phosphate [extracellular] + Phosphate [cytoplasm]

41. Phosphatidate transport via ABC system (n-C14:0, periplasm)
   ATP [cytoplasm] + H2O [cytoplasm] + 1,2-ditetradecanoyl-sn-glycerol 3-phosphate [cytoplasm] → ADP [cytoplasm] + H+ [cytoplasm] + 1,2-ditetradecanoyl-sn-glycerol 3-phosphate [extracellular] + Phosphate [cytoplasm]

42. Phosphatidate transport via ABC system (n-C16:0, periplasm)
   ATP [cytoplasm] + H2O [cytoplasm] + 1,2-dihexadecanoyl-sn-glycerol 3-phosphate [cytoplasm] → ADP [cytoplasm] + H+ [cytoplasm] + 1,2-dihexadecanoyl-sn-glycerol 3-phosphate [extracellular] + Phosphate [cytoplasm]

43. Phosphatidylserine transport via ABC system (n-C14:1, periplasm)
   ATP [cytoplasm] + H2O [cytoplasm] + Phosphatidylserine (ditetradec-7-enoyl, n-C14:1) [cytoplasm] → ADP [cytoplasm] + H+ [cytoplasm] + Phosphate [cytoplasm] + Phosphatidylserine (ditetradec-7-enoyl, n-C14:1) [extracellular]

44. Phosphatidylserine transport via ABC system (n-C16:1, periplasm)
   ATP [cytoplasm] + H2O [cytoplasm] + Phosphatidylserine (dihexadec-9-enoyl, n-C16:1) [cytoplasm] → ADP [cytoplasm] + H+ [cytoplasm] + Phosphate [cytoplasm] + Phosphatidylserine (dihexadec-9-enoyl, n-C16:1) [extracellular]